Toluene degradation in Rickettsia prowazekii str. GvV257
Subsystem of Path2Models BMID000000141746, a genome-scale metabolic model of Rickettsia prowazekii str. GvV257. It holds 1 reaction and 1 gene.
The model assigns no subsystems; reactions are grouped by the KEGG pathway of their KEGG reaction, so a group may be only a fragment of its pathway. Arrows are two-way because the pipeline did not curate directions.

- H2O + 3-phenylphenol + NADP(+) <-> H(+) + dioxygen + NADPH + toluene in the intracellular. Toluene,NADPH:oxogen oxidoreductase (3-hydroxylating) (EC 1.14.13.-), encoded by MA5_02870. KEGG R03562.